Vancomycin resistance - Arthrobacter alpinus R3.8
KEGG pathway aaq01502
Organism: Arthrobacter alpinus R3.8 (Prokaryotes > Bacteria > Actinomycetota > Arthrobacter)
Projected from a reference pathway through KEGG orthologs, so not all of it need apply to this organism.
Class: Human Diseases > Drug resistance: antimicrobial

## Genes
* AOC05_09495: D-alanine--D-alanine ligase [K01921; EC 6.3.2.4]
* AOC05_12555: alanine racemase [K01775; EC 5.1.1.1]
* AOC05_04680: UDP-N-acetylmuramoyl-tripeptide--D-alanyl-D-alanine ligase [K01929; EC 6.3.2.10]
* AOC05_04685: phospho-N-acetylmuramoyl-pentapeptide-transferase [K01000; EC 2.7.8.13]
* AOC05_04700: UDP-diphospho-muramoylpentapeptide beta-N-acetylglucosaminyltransferase [K02563; EC 2.4.1.227]
* AOC05_12615: hypothetical protein [K07260; EC 3.4.17.14]
